One subsystem of Path2Models BMID000000141330, a genome-scale metabolic model of Aromatoleum aromaticum (strain EbN1): 43 reactions and 50 genes.
The model assigns no subsystems; reactions are grouped by the KEGG pathway of their KEGG reaction, so a group may be only a fragment of its pathway. Arrows are two-way because the pipeline did not curate directions.

1. protoheme IX farnesyltransferase, EC 2.5.1.-
   H2O + heme b + Farnesyl diphosphate <-> diphosphate(3-) + ferroheme o  (intracellular)
   Genes: ebA4237 or MetaCyc_GJTA_2421_MONOMER

2. R07412
   ferroheme o <-> heme a  (intracellular)
   Genes: ebA4236

3. L-glutamate:tRNA(Glu) ligase (AMP-forming), EC 6.1.1.17, 6.1.1.24
   ATP + L-glutamate + tRNA(Glu) <-> diphosphate(3-) + AMP + L-glutamyl-tRNA(Glu)  (intracellular)
   Genes: ebA6855 or MetaCyc_GJTA_2365_MONOMER or MetaCyc_GJTA_3967_MONOMER

4. L-glutamate-semialdehyde: NADP+ oxidoreductase(L-glutamyl-tRNA(Glu)-forming), EC 1.2.1.70
   H(+) + NADPH + L-glutamyl-tRNA(Glu) <-> (S)-4-amino-5-oxopentanoic acid zwitterion + NADP(+) + tRNA(Glu)  (intracellular)
   Genes: ebA1179 or MetaCyc_GJTA_636_MONOMER

5. (S)-4-Amino-5-oxopentanoate 4,5-aminomutase, EC 5.4.3.8
   5-aminolevulinate <-> (S)-4-amino-5-oxopentanoic acid zwitterion  (intracellular)
   Genes: ebA1743 or MetaCyc_GJTA_959_MONOMER

6. magnesium-protoporphyrin-IX 13-monomethyl ester,NADPH:oxygen oxidoreductase (hydroxylating), EC 1.14.13.81
   H2O + NADP(+) + 131-hydroxy-magnesium-protoporphyrin IX 13-monomethyl ester <-> H(+) + dioxygen + NADPH + magnesium-protoporphyrin IX 13-monomethyl ester  (intracellular)

7. S-adenosyl-L-methionine:magnesium-protoporphyrin-IX O-methyltransferase, EC 2.1.1.11
   S-adenosyl-L-homocysteine + magnesium-protoporphyrin IX 13-monomethyl ester <-> S-adenosyl-L-methionine + Mg-protoporphyrin  (intracellular)

8. coproporphyrinogen-III:S-adenosyl-L-methionine oxidoreductase(decarboxylating), EC 1.3.99.22
   2 CO(2) + 2 5'-deoxyadenosine + protoporphyrinogen(2-) + 2 L-methionine zwitterion <-> 2 S-adenosyl-L-methionine + coproporphyrinogen III(4-)  (intracellular)
   Genes: c1A39 or ebA5151 or ebA1156 or MetaCyc_GJTA_1312_MONOMER or MetaCyc_GJTA_2969_MONOMER

9. S-adenosyl-L-methionine:uroporphyrin-III C-methyltransferase, EC 2.1.1.107
   H(+) + 2 S-adenosyl-L-homocysteine + dihydrosirohydrochlorin <-> 2 S-adenosyl-L-methionine + uroporphyrinogen III(8-)  (intracellular)
   Genes: ebA1162 or ebA4025 or ebA885

10. S-adenosyl-L-methionine:precorrin-4 C11 methyltransferase, EC 2.1.1.133
   H(+) + precorrin-5(8-) + S-adenosyl-L-homocysteine <-> precorrin-4(8-) + S-adenosyl-L-methionine  (intracellular)
   Genes: MetaCyc_GJTA_2302_MONOMER

11. Uroporphyrinogen-III carboxy-lyase, EC 4.1.1.37
   4 H(+) + uroporphyrinogen III(8-) <-> 4 CO(2) + coproporphyrinogen III(4-)  (intracellular)
   Genes: ebA2822 or MetaCyc_GJTA_1606_MONOMER

12. Coproporphyrinogen:oxygen oxidoreductase(decarboxylating), EC 1.3.3.3
   2 H(+) + dioxygen + coproporphyrinogen III(4-) <-> 2 CO(2) + 2 H2O + protoporphyrinogen(2-)  (intracellular)
   Genes: ebA1156 or c1A39 or ebA5151 or MetaCyc_GJTA_1312_MONOMER or MetaCyc_GJTA_2969_MONOMER or MetaCyc_GJTA_622_MONOMER

13. Uroporphyrinogen I carboxy-lyase, EC 4.1.1.37
   4 H(+) + uroporphyrinogen I <-> 4 CO(2) + coproporphyrinogen I  (intracellular)
   Genes: ebA2822 or MetaCyc_GJTA_1606_MONOMER

14. L-threonine-O-3-phosphate carboxy-lyase, EC 4.1.1.81
   H(+) + O-phosphonato-L-threonine(2-) <-> CO(2) + (R)-1-ammoniopropan-2-yl phosphate(1-)  (intracellular)
   Genes: MetaCyc_GJTA_2991_MONOMER

15. adenosylcobyric acid:(R)-1-aminopropan-2-yl phosphate ligase, EC 6.3.1.10
   H(+) + ADP + adenosylcobinamide phosphate(1-) + phosphate <-> (R)-1-ammoniopropan-2-yl phosphate(1-) + ATP + adenosylcobyrate  (intracellular)
   Genes: ebA2133 or ebA2136 or ebA5199 or MetaCyc_GJTA_1205_MONOMER

16. R05225, EC 6.3.5.10
   4 H(+) + 4 ADP + adenosylcobyrate + 4 L-glutamate + 4 phosphate <-> adenosylcob(III)yrinate a,c-diamide + 4 H2O + 4 ATP + 4 L-glutamine zwitterion  (intracellular)
   Genes: ebA3690 or MetaCyc_GJTA_2097_MONOMER

17. ATP:cob(I)yrinic acid-a,c-diamide Cobeta-adenosyltransferase, EC 2.5.1.17
   H(+) + ATP + Cob(I)yrinate a,c diamide <-> adenosylcob(III)yrinate a,c-diamide + triphosphate(4-)  (intracellular)
   Genes: ebA1022 or ebA4023

18. ATP:cobinamide Cobeta-adenosyltransferase, EC 2.5.1.17
   H(+) + cob(I)inamide + ATP <-> triphosphate(4-) + adenosylcobinamide  (intracellular)
   Genes: ebA1022 or ebA4023 or MetaCyc_GJTA_2301_MONOMER

19. R05221, EC 2.7.1.156
   H(+) + ADP + adenosylcobinamide phosphate(1-) <-> ATP + adenosylcobinamide  (intracellular)
   Genes: ebA4011 or MetaCyc_GJTA_2296_MONOMER

20. R06558, EC 2.7.1.156
   H(+) + GTP + adenosylcobinamide <-> H(+) + GDP(2-) + adenosylcobinamide phosphate(1-)  (intracellular)
   Genes: ebA4011

21. R05222, EC 2.7.7.62
   H(+) + GTP + adenosylcobinamide phosphate(1-) <-> diphosphate(3-) + adenosylcobinamide-GDP  (intracellular)
   Genes: ebA4011 or MetaCyc_GJTA_2296_MONOMER

22. R05223, EC 2.7.8.26
   H(+) + GMP(3-) + adenosylcobalamin <-> adenosylcobinamide-GDP + alpha-ribazole  (intracellular)
   Genes: ebA4005 or MetaCyc_GJTA_2292_MONOMER

23. R04594, EC 3.1.3.73
   alpha-ribazole + phosphate <-> alpha-ribazole 5'-phosphate(2-) + H2O  (intracellular)
   Genes: ebA4004

24. Nicotinate-nucleotide:dimethylbenzimidazole phospho-D-ribosyltransferase, EC 2.4.2.21
   H(+) + alpha-ribazole 5'-phosphate(2-) + nicotinate <-> 5,6-dimethylbenzimidazole + nicotinate beta-D-ribonucleotide  (intracellular)
   Genes: ebA4008 or MetaCyc_GJTA_2295_MONOMER

25. adenosylcobyric acid:(R)-1-aminopropan-2-ol ligase (ADP-forming), EC 6.3.1.10
   H(+) + adenosylcobinamide + ADP + phosphate <-> (2R)-2-hydroxypropylammonium + ATP + adenosylcobyrate  (intracellular)
   Genes: ebA2133 or ebA2136 or ebA5199

26. adenosylcobinamide amidohydrolase, EC 3.5.1.90
   H2O + adenosylcobinamide <-> (2R)-2-hydroxypropylammonium + adenosylcobyrate  (intracellular)
   Genes: ebA2133 or ebA2136 or ebA5199

27. ATP:cob(I)alamin Co-beta-adenosyltransferase, EC 2.5.1.17
   H(+) + ATP + cob(I)alamin <-> triphosphate(4-) + adenosylcobalamin  (intracellular)
   Genes: MetaCyc_GJTA_2301_MONOMER

28. R05224, EC 6.3.5.9
   2 H2O + 2 ATP + 2 L-glutamine zwitterion + hydrogenobyrinate <-> 2 H(+) + 2 ADP + 2 L-glutamate + 2 phosphate + hydrogenobyrinate a,c-diamide  (intracellular)
   Genes: ebA4027 or MetaCyc_GJTA_2303_MONOMER

29. cobyrinate:L-glutamine amido-ligase (ADP-forming), EC 6.3.5.11
   2 H(+) + 2 ADP + 2 L-glutamate + 2 phosphate + cob(II)yrinic acid a,c diamide(4-) <-> cob(II)yrinate(6-) + 2 H2O + 2 ATP + 2 L-glutamine zwitterion  (intracellular)
   Genes: ebA4027

30. hydrogenobyrinic-acid-a,c-diamide:cobalt cobalt-ligase (ADP-forming), EC 6.6.1.2
   H2O + ATP + Co(2+) + hydrogenobyrinate a,c-diamide <-> 3 H(+) + ADP + phosphate + cob(II)yrinic acid a,c diamide(4-)  (intracellular)
   Genes: p1B92

31. protoporphyrinogen-IX:oxygen oxidoreductase, EC 1.3.3.4
   3 hydrogen peroxide + Protoporphyrin <-> protoporphyrinogen(2-) + 3 dioxygen  (intracellular)

32. magnesium-protoporphyrin-IX 13-monomethyl ester,NADPH:oxygen oxidoreductase (hydroxylating), EC 1.14.13.81
   2 H2O + NADP(+) + 131-oxo-magnesium-protoporphyrin IX 13-monomethyl ester <-> H(+) + dioxygen + NADPH + 131-hydroxy-magnesium-protoporphyrin IX 13-monomethyl ester  (intracellular)

33. magnesium-protoporphyrin-IX 13-monomethyl ester,NADPH:oxygen oxidoreductase (hydroxylating), EC 1.14.13.81
   2 H2O + NADP(+) + divinyl protochlorophyllide a <-> H(+) + dioxygen + NADPH + 131-oxo-magnesium-protoporphyrin IX 13-monomethyl ester  (intracellular)

34. Hydroxymethylbilane hydro-lyase(cyclizing), EC 4.2.1.75
   H2O + uroporphyrinogen III(8-) <-> preuroporphyrinogen(8-)  (intracellular)
   Genes: ebA1165

35. porphobilinogen:(4-[2-carboxyethyl]-3-[carboxymethyl]pyrrol-2-yl)methyltransferase (hydrolysing), EC 2.5.1.61, 4.2.1.24, 4.3.1.8
   H2O + 4 porphobilinogen(1-) <-> 4 NH4(+) + preuroporphyrinogen(8-)  (intracellular)
   Genes: ebA1166

36. Magnesium-protoporphyrin IX chelatase, EC 6.6.1.1
   H2O + ATP + Mg(2+) + Protoporphyrin <-> 3 H(+) + ADP + phosphate + Mg-protoporphyrin  (intracellular)
   Genes: MetaCyc_GJTA_1801_MONOMER

37. Chlorophyllide-a:NADP+ 7,8-oxidoreductase, EC 1.3.1.33
   H(+) + NADPH + monovinyl protochlorophyllide a <-> NADP(+) + chlorophyllide a  (intracellular)

38. ATP-dependent ferredoxin:protochlorophyllide-a 7,8-oxidoreductase, EC 1.3.7.7
   reduced ferredoxin + 2 ATP + chlorophyllide a <-> oxidized ferredoxin + 2 ADP + 2 phosphate + monovinyl protochlorophyllide a  (intracellular)

39. chlorophyllide-a:NADP+ oxidoreductase, EC 1.3.1.33, 1.3.1.75
   H(+) + NADPH + divinyl protochlorophyllide a <-> NADP(+) + monovinyl protochlorophyllide a  (intracellular)

40. protoheme ferro-lyase (protoporphyrin-forming), EC 4.99.1.1
   2 H(+) + heme b <-> Fe(2+) + Protoporphyrin  (intracellular)
   Genes: ebA4802 or MetaCyc_GJTA_2757_MONOMER

41. 5-aminolevulinate hydro-lyase (adding 5-aminolevulinate and cyclizing; porphobilinogen-forming), EC 4.2.1.24
   H(+) + 2 H2O + porphobilinogen(1-) <-> 2 5-aminolevulinate  (intracellular)
   Genes: ebA1071 or MetaCyc_GJTA_579_MONOMER

42. sirohydrochlorin cobalt-lyase, EC 4.99.1.3
   H(+) + cobalt-sirohydrochlorin <-> Co(2+) + sirohydrochlorin  (intracellular)
   Genes: ebA3869

43. Precorrin 8X 11,12-methylmutase, EC 5.4.1.2
   H(+) + precorrin-8X(7-) <-> hydrogenobyrinate  (intracellular)

Genes: c1A39, ebA5151, ebA1156, MetaCyc_GJTA_1312_MONOMER, MetaCyc_GJTA_2969_MONOMER, MetaCyc_GJTA_622_MONOMER, ebA4237, MetaCyc_GJTA_2421_MONOMER, ebA4802, MetaCyc_GJTA_2757_MONOMER, ebA2822, MetaCyc_GJTA_1606_MONOMER, ebA1165, ebA1162, ebA4025, ebA885, ebA1166, ebA1071, MetaCyc_GJTA_579_MONOMER, ebA1743, MetaCyc_GJTA_959_MONOMER, ebA1179, MetaCyc_GJTA_636_MONOMER, ebA6855, MetaCyc_GJTA_2365_MONOMER, MetaCyc_GJTA_3967_MONOMER, ebA3869, ebA4027, MetaCyc_GJTA_2303_MONOMER, p1B92, ebA1022, ebA4023, ebA3690, MetaCyc_GJTA_2097_MONOMER, MetaCyc_GJTA_2301_MONOMER, ebA4011, MetaCyc_GJTA_2296_MONOMER, ebA4005, MetaCyc_GJTA_2292_MONOMER, ebA4004, ebA4008, MetaCyc_GJTA_2295_MONOMER, ebA4236, ebA2133, ebA2136, ebA5199, MetaCyc_GJTA_1205_MONOMER, MetaCyc_GJTA_1801_MONOMER, MetaCyc_GJTA_2991_MONOMER, MetaCyc_GJTA_2302_MONOMER

Subsystem: Porphyrin and chlorophyll metabolism